Cofactor and Prosthetic Group Biosynthesis in Sutterella wadsworthensis 2 1 59BFAA
Subsystem of EMBL GEMs Sutterella wadsworthensis 2 1 59BFAA, a genome-scale metabolic model of Sutterella wadsworthensis 2 1 59BFAA. It holds 112 reactions and 85 genes.
The model file names no subsystems; reactions are grouped by the subsystem or pathway that their identifiers have in BiGG, VMH, KEGG or MetaCyc, so a group may be only a fragment of its pathway.

1. 4-aminobenzoate synthase, EC 4.1.3.38
   4-amino-4-deoxychorismate => 4-Aminobenzoate + H+ + Pyruvate  (cytosol)
   Genes: WP_081579489.1

2. Dihydropteroate synthase, EC 2.5.1.15
   4-Aminobenzoate + 6-hydroxymethyl-dihydropterin pyrophosphate => Dihydropteroate + Diphosphate  (cytosol)
   Genes: WP_005437332.1

3. Dihydrofolate synthase, EC 6.3.2.17
   ATP + Dihydropteroate + L-Glutamate => ADP + 7,8-Dihydrofolate + H+ + Phosphate  (cytosol)
   Genes: WP_005433097.1

4. Dihydrofolate reductase, EC 1.5.1.3
   7,8-Dihydrofolate + H+ + Nicotinamide adenine dinucleotide phosphate - reduced <=> Nicotinamide adenine dinucleotide phosphate + 5,6,7,8-Tetrahydrofolate  (cytosol)
   Genes: WP_005433217.1

5. 1-deoxy-D-xylulose 5-phosphate synthase, EC 2.2.1.7
   Glyceraldehyde 3-phosphate + H+ + Pyruvate => CO2 + 1-deoxy-D-xylulose 5-phosphate  (cytosol)
   Genes: WP_005435865.1

6. 1-deoxy-D-xylulose reductoisomerase, EC 1.1.1.267
   1-deoxy-D-xylulose 5-phosphate + H+ + Nicotinamide adenine dinucleotide phosphate - reduced => 2-C-methyl-D-erythritol 4-phosphate + Nicotinamide adenine dinucleotide phosphate  (cytosol)
   Genes: WP_005434929.1

7. 2-C-methyl-D-erythritol 4-phosphate cytidylyltransferase, EC 2.7.7.60
   2-C-methyl-D-erythritol 4-phosphate + CTP + H+ => 4-(cytidine 5'-diphospho)-2-C-methyl-D-erythritol + Diphosphate  (cytosol)

8. 4-(cytidine 5'-diphospho)-2-C-methyl-D-erythritol kinase, EC 2.7.1.148
   4-(cytidine 5'-diphospho)-2-C-methyl-D-erythritol + ATP => 2-phospho-4-(cytidine 5'-diphospho)-2-C-methyl-D-erythritol + ADP + H+  (cytosol)
   Genes: WP_005433934.1

9. 2-C-methyl-D-erythritol 2,4-cyclodiphosphate synthase, EC 4.6.1.12
   2-phospho-4-(cytidine 5'-diphospho)-2-C-methyl-D-erythritol => 2-C-methyl-D-erythritol 2,4-cyclodiphosphate + CMP  (cytosol)
   Genes: WP_005433039.1

10. 2C-methyl-D-erythritol 2,4 cyclodiphosphate dehydratase
   2-C-methyl-D-erythritol 2,4-cyclodiphosphate + Nicotinamide adenine dinucleotide - reduced => 1-hydroxy-2-methyl-2-(E)-butenyl 4-diphosphate + H2O + Nicotinamide adenine dinucleotide  (cytosol)
   Genes: WP_005433500.1

11. 1-hydroxy-2-methyl-2-(E)-butenyl 4-diphosphate reductase (dmpp), EC 1.17.1.2
   H+ + 1-hydroxy-2-methyl-2-(E)-butenyl 4-diphosphate + Nicotinamide adenine dinucleotide - reduced => Dimethylallyl diphosphate + H2O + Nicotinamide adenine dinucleotide  (cytosol)
   Genes: WP_005435647.1 or WP_005437296.1

12. Dimethylallyltranstransferase, EC 2.5.1.1
   Dimethylallyl diphosphate + Isopentenyl diphosphate => Geranyl diphosphate + Diphosphate  (cytosol)
   Genes: WP_005435864.1

13. Geranyltranstransferase, EC 2.5.1.10
   Geranyl diphosphate + Isopentenyl diphosphate => Farnesyl diphosphate + Diphosphate  (cytosol)
   Genes: WP_005435864.1

14. Octaprenyl pyrophosphate synthase, EC 2.5.1.90
   Farnesyl diphosphate + 5 Isopentenyl diphosphate => All-trans-Octaprenyl diphosphate + 5 Diphosphate  (cytosol)
   Genes: WP_038007344.1

15. 1,4-dihydroxy-2-naphthoate octaprenyltransferase
   1,4-Dihydroxy-2-naphthoate + All-trans-Octaprenyl diphosphate => 2-Demethylmenaquinone 8 + CO2 + H+ + Diphosphate  (cytosol)
   Genes: WP_005434126.1

16. S-adenosylmethione:2-demethylmenaquinone methyltransferase
   2-Demethylmenaquinone 8 + S-Adenosyl-L-methionine => S-Adenosyl-L-homocysteine + H+ + Menaquinone 8  (cytosol)
   Genes: WP_005434172.1

17. 1,4-dihydroxy-2-naphthoate octaprenyltransferase, EC 2.5.1.74
   1,4-Dihydroxy-2-naphthoate + H+ + All-trans-Octaprenyl diphosphate => 2-Demethylmenaquinol 8 + CO2 + Diphosphate  (cytosol)
   Genes: WP_005434126.1

18. S-adenosylmethione:2-demthylmenaquinole methyltransferase (menaquinone 8), EC 2.1.1.163
   2-Demethylmenaquinol 8 + S-Adenosyl-L-methionine => S-Adenosyl-L-homocysteine + H+ + Menaquinol 8  (cytosol)
   Genes: WP_005434172.1

19. Undecaprenyl diphosphate synthase, EC 2.5.1, 2.5.1.31, 2.5.1.
   Farnesyl diphosphate + 8 Isopentenyl diphosphate => 8 Diphosphate + Undecaprenyl diphosphate  (cytosol)
   Genes: WP_005434937.1

20. Isopentenyl-diphosphate D-isomerase, EC 5.3.3.2
   Isopentenyl diphosphate <=> Dimethylallyl diphosphate  (cytosol)
   Genes: WP_051008955.1

21. 1-hydroxy-2-methyl-2-(E)-butenyl 4-diphosphate reductase (ipdp), EC 1.17.1.2
   H+ + 1-hydroxy-2-methyl-2-(E)-butenyl 4-diphosphate + Nicotinamide adenine dinucleotide - reduced => H2O + Isopentenyl diphosphate + Nicotinamide adenine dinucleotide  (cytosol)
   Genes: WP_005435647.1 or WP_005437296.1

22. Pyridoxine 5'-phosphate synthase
   1-deoxy-D-xylulose 5-phosphate + Nicotinamide adenine dinucleotide + O-Phospho-4-hydroxy-L-threonine => CO2 + H+ + 2 H2O + Nicotinamide adenine dinucleotide - reduced + Pyridoxine 5'-phosphate + Phosphate  (cytosol)
   Genes: WP_005433376.1 and WP_005433826.1

23. Pyridoxine 5'-phosphate oxidase, EC 1.4.3.5
   O2 + Pyridoxine 5'-phosphate => Hydrogen peroxide + Pyridoxal 5'-phosphate  (cytosol)
   Genes: WP_005433200.1

24. D-alanine transaminase
   D-Alanine + Pyridoxal 5'-phosphate => Pyridoxamine 5'-phosphate + Pyruvate  (cytosol)
   Genes: WP_005435921.1

25. Pyridoxamine 5'-phosphate oxidase, EC 1.4.3.5
   H2O + O2 + Pyridoxamine 5'-phosphate => Hydrogen peroxide + Ammonium + Pyridoxal 5'-phosphate  (cytosol)
   Genes: WP_005433200.1

26. Alanine transaminase
   L-Alanine + Pyridoxal 5'-phosphate => Pyridoxamine 5'-phosphate + Pyruvate  (cytosol)
   Genes: WP_005435921.1

27. Thiazole phosphate synthesis
   ATP + L-Cysteine + 1-deoxy-D-xylulose 5-phosphate + L-Tyrosine => 4-Methyl-5-(2-phosphoethyl)-thiazole + L-Alanine + AMP + CO2 + H+ + H2O + Diphosphate + 4-Hydroxy-benzyl alcohol  (cytosol)
   Genes: WP_005435940.1 or WP_038006100.1

28. Thiamine-phosphate diphosphorylase, EC 2.5.1.3
   2-Methyl-4-amino-5-hydroxymethylpyrimidine diphosphate + 4-Methyl-5-(2-phosphoethyl)-thiazole + H+ => Diphosphate + Thiamin monophosphate  (cytosol)
   Genes: WP_005433851.1 or WP_005436139.1

29. Thiamine-phosphate kinase, EC 2.7.4.16
   ATP + Thiamin monophosphate => ADP + Thiamine diphosphate  (cytosol)
   Genes: WP_005435940.1

30. Acidphosphatase, EC 3.1.3.2
   2 H2O + Thiamine diphosphate => H+ + 2 Phosphate + Thiamin  (cytosol)

31. 4-amino-2-methyl-5-phosphomethylpyrimidine synthetase
   5-amino-1-(5-phospho-D-ribosyl)imidazole + H2O => 4-Amino-2-methyl-5-phosphomethylpyrimidine + 2 Formate + 4 H+  (cytosol)
   Genes: WP_005437239.1

32. Phosphomethylpyrimidine kinase, EC 2.7.4.7
   4-Amino-2-methyl-5-phosphomethylpyrimidine + ATP => 2-Methyl-4-amino-5-hydroxymethylpyrimidine diphosphate + ADP  (cytosol)
   Genes: WP_005433851.1

33. 4-amino-2-methyl-5-phosphomethylpyrimidine synthetase
   5-amino-1-(5-phospho-D-ribosyl)imidazole + H2O + Nicotinamide adenine dinucleotide => 4-Amino-2-methyl-5-phosphomethylpyrimidine + 2 Formate + 3 H+ + Nicotinamide adenine dinucleotide - reduced  (cytosol)
   Genes: WP_005437239.1

34. L-aspartate oxidase, EC 1.5.99
   L-Aspartate + Fumarate => H+ + Iminoaspartate + Succinate  (cytosol)
   Genes: WP_005435314.1

35. Quinolinate synthase, EC 2.5.1.72
   Dihydroxyacetone phosphate + Iminoaspartate => 2 H2O + Phosphate + Quinolinate  (cytosol)

36. Nicotinate-nucleotide diphosphorylase (carboxylating), EC 2.4.2.19
   2 H+ + 5-Phospho-alpha-D-ribose 1-diphosphate + Quinolinate => CO2 + Nicotinate D-ribonucleotide + Diphosphate  (cytosol)
   Genes: WP_081579524.1

37. Biotin synthase, EC 2.8.1.6
   Dethiobiotin + 2 Sulfur <=> Biotin + Hydrogen sulfide  (cytosol)
   Genes: WP_005435445.1

38. Biotin synthase, EC 2.8.1.6
   S-Adenosyl-L-methionine + Dethiobiotin + Sulfur => Biotin + 5'-Deoxyadenosine + H+ + L-Methionine  (cytosol)
   Genes: WP_005434762.1

39. 5'-deoxyadenosine nuclosidase
   5'-Deoxyadenosine + H2O => 5'-deoxyribose + Adenine  (cytosol)

40. Cyclic pyranopterin monophosphate synthase, EC 4.1.99.18
   GTP + H2O => Cyclic pyranopterin monophosphate + Diphosphate  (cytosol)
   Genes: WP_005433448.1 and WP_005433791.1

41. Molybdopterin synthase
   Cyclic pyranopterin monophosphate + Cu2+ + 2 MoaD Protein with thiocarboxylate => 5 H+ + 2 MoaD Protein with carboxylate + Molybdopterin  (cytosol)
   Genes: WP_005433453.1 and WP_005433454.1

42. Molybdopterin synthase sulfurylase
   ATP + H+ + MoaD Protein with carboxylate => MoaD Protein with bound AMP + Diphosphate  (cytosol)
   Genes: WP_005435521.1

43. MoaD sulfuration (nadh, assumed)
   IscS with bound sulfur + MoaD Protein with bound AMP + Nicotinamide adenine dinucleotide - reduced => AMP + IscS sulfur acceptor protein + MoaD Protein with thiocarboxylate + Nicotinamide adenine dinucleotide  (cytosol)
   Genes: WP_005433454.1 and WP_005433644.1

44. ISC Cysteine desulfuration
   L-Cysteine + IscS sulfur acceptor protein => L-Alanine + IscS with bound sulfur  (cytosol)
   Genes: WP_005433644.1

45. ISC [2Fe-2S] regeneration
   [2Fe-1S] desulfurated iron-sulfur cluster + IscS with bound sulfur + IscU scaffold protein => 4 H+ + IscS sulfur acceptor protein + IscU with bound [2Fe-2S] cluster  (cytosol)
   Genes: WP_005433643.1 and WP_005433644.1

46. ISC [2Fe-2S] Synthesis II
   Flavin adenine dinucleotide reduced + 2 Fe2+ + 2 IscS with bound sulfur + IscU with bound [2Fe-2S] cluster => Flavin adenine dinucleotide oxidized + 6 H+ + 2 IscS sulfur acceptor protein + IscU with two bound [2Fe-2S] clusters  (cytosol)
   Genes: WP_005433643.1 and WP_005433644.1 and WP_005434321.1

47. ISC [4Fe-4S] Reduction
   Flavin adenine dinucleotide reduced + 2 H+ + IscU with two bound [2Fe-2S] clusters => Flavin adenine dinucleotide oxidized + IscU with bound [4Fe-4S] cluster  (cytosol)
   Genes: WP_005433643.1

48. ISC [4Fe-4S] Transfer
   4 H+ + IscU with bound [4Fe-4S] cluster => [4Fe-4S] iron-sulfur cluster + IscU scaffold protein  (cytosol)
   Genes: WP_005433635.1 and WP_005433643.1

49. Lipoate synthase
   [4Fe-4S] iron-sulfur cluster + 2 S-Adenosyl-L-methionine + H+ + Nicotinamide adenine dinucleotide + Octanoate (protein bound) => [2Fe-2S] iron-sulfur cluster + 2 5'-Deoxyadenosine + 2 Fe2+ + Lipoate (protein bound) + 2 L-Methionine + Nicotinamide adenine dinucleotide - reduced  (cytosol)

50. Biotin synthase
   [2Fe-2S] iron-sulfur cluster + S-Adenosyl-L-methionine + Dethiobiotin => [2Fe-1S] desulfurated iron-sulfur cluster + Biotin + 5'-Deoxyadenosine + H+ + L-Methionine  (cytosol)
   Genes: WP_005434762.1

51. Ferrochelatase, EC 4.99.1.1
   Fe2+ + Protoporphyrin => 2 H+ + Protoheme  (cytosol)
   Genes: WP_005433707.1

52. ISC [2Fe-2S] Transfer
   4 H+ + IscU with bound [2Fe-2S] cluster => [2Fe-2S] iron-sulfur cluster + IscU scaffold protein  (cytosol)
   Genes: WP_005433635.1 and WP_005433643.1

53. Molybdopterin adenylyltransferase, EC 2.7.7.75
   ATP + H+ + Molybdopterin => Adenylated molybdopterin + Diphosphate  (cytosol)
   Genes: WP_005436117.1

54. Bis-molybdenum cofactor synthase
   Molybdenum cofactor + Adenylated molybdopterin => AMP + Bis-molybdenum cofactor + Cu2+  (cytosol)
   Genes: WP_005433455.1

55. Bis-molybdopterin guanine dinucleotide synthase (single GDP)
   Bis-molybdenum cofactor + GTP + H+ => Bis-molybdopterin mono-guanine dinucleotide + Diphosphate  (cytosol)
   Genes: WP_005433456.1 or WP_005437354.1 or (WP_005433456.1 and WP_005437354.1)

56. Bis-molybdopterin guanine dinucleotide synthase
   Bis-molybdopterin mono-guanine dinucleotide + GTP + H+ => Bis-molybdopterin guanine dinucleotide + Diphosphate  (cytosol)
   Genes: WP_005433456.1 or WP_005437354.1 or (WP_005433456.1 and WP_005437354.1)

57. Molybdenum cofactor synthase
   2 H+ + Molybdate + Adenylated molybdopterin => AMP + Cu2+ + H2O + Molybdenum cofactor  (cytosol)
   Genes: WP_005433455.1

58. 3,4-Dihydroxy-2-butanone-4-phosphate synthase, EC 4.1.99.12
   D-Ribulose 5-phosphate => 3,4-dihydroxy-2-butanone 4-phosphate + Formate + H+  (cytosol)
   Genes: WP_005436755.1

59. Riboflavin synthase, EC 2.5.1.78
   4-(1-D-Ribitylamino)-5-aminouracil + 3,4-dihydroxy-2-butanone 4-phosphate => 6,7-Dimethyl-8-(1-D-ribityl)lumazine + 2 H2O + Phosphate  (cytosol)
   Genes: WP_005435937.1 or (WP_005435935.1 and WP_005435937.1)

60. Riboflavin synthase, EC 2.5.1.9
   2 6,7-Dimethyl-8-(1-D-ribityl)lumazine => 4-(1-D-Ribitylamino)-5-aminouracil + Riboflavin  (cytosol)
   Genes: WP_005435935.1 or WP_005435937.1 or (WP_005435935.1 and WP_005435937.1)

61. Riboflavin kinase, EC 2.7.1.26
   ATP + Riboflavin => ADP + FMN + H+  (cytosol)
   Genes: WP_005435634.1

62. FMN adenylyltransferase, EC 2.7.7.2
   ATP + FMN + H+ => Flavin adenine dinucleotide oxidized + Diphosphate  (cytosol)
   Genes: WP_005435634.1

63. 1,4-dihydroxy-2-napthoyl-CoA synthase
   H+ + O-Succinylbenzoyl-CoA => 1,4-dihydroxy-2-napthoyl-CoA + H2O  (cytosol)
   Genes: WP_005437128.1

64. 1,4-dihydroxy-2-napthoyl-CoA thioesterase
   1,4-dihydroxy-2-napthoyl-CoA + H2O => Coenzyme A + 1,4-Dihydroxy-2-naphthoate + H+  (cytosol)
   Genes: WP_005436040.1

65. Erythrose 4-phosphate dehydrogenase, EC 1.2.1.72
   D-Erythrose 4-phosphate + H2O + Nicotinamide adenine dinucleotide <=> 4-Phospho-D-erythronate + 2 H+ + Nicotinamide adenine dinucleotide - reduced  (cytosol)

66. Erythronate 4-phosphate (4per) dehydrogenase, EC 1.1.1.290
   4-Phospho-D-erythronate + Nicotinamide adenine dinucleotide <=> H+ + Nicotinamide adenine dinucleotide - reduced + 2-Oxo-3-hydroxy-4-phosphobutanoate  (cytosol)

67. O-Phospho-4-hydroxy-L-threonine:2-oxoglutarate aminotransferase, EC 2.6.1.52
   L-Glutamate + 2-Oxo-3-hydroxy-4-phosphobutanoate <=> 2-Oxoglutarate + O-Phospho-4-hydroxy-L-threonine  (cytosol)
   Genes: WP_005437293.1

68. 4-Hydroxy-L-threonine synthase, EC 4.2.3.1
   H2O + O-Phospho-4-hydroxy-L-threonine => 4-Hydroxy-L-threonine + Phosphate  (cytosol)
   Genes: WP_005434879.1 or WP_005436459.1

69. 4-Hydroxy-L-threonine kinase, EC 2.7.1
   4-Hydroxy-L-threonine + ATP => ADP + H+ + O-Phospho-4-hydroxy-L-threonine  (cytosol)

70. FAD reductase, EC 1.5.1.45
   Flavin adenine dinucleotide oxidized + H+ + Nicotinamide adenine dinucleotide - reduced => Flavin adenine dinucleotide reduced + Nicotinamide adenine dinucleotide  (cytosol)
   Genes: WP_038007369.1

71. GDP diphosphokinase, EC 2.7.6.5
   ATP + GDP => AMP + H+ + Guanosine 3',5'-bis(diphosphate)  (cytosol)
   Genes: WP_005433584.1 or WP_005436209.1

72. Guanosine-3',5'-bis(diphosphate) 3'-diphosphatase, EC 3.1.7.2
   H2O + Guanosine 3',5'-bis(diphosphate) => GDP + Diphosphate  (cytosol)
   Genes: WP_005436209.1

73. GTP cyclohydrolase I, EC 3.5.4.16
   GTP + H2O => 2-Amino-4-hydroxy-6-(erythro-1,2,3-trihydroxypropyl)dihydropteridine triphosphate + Formate + H+  (cytosol)
   Genes: WP_005434222.1

74. Dihydroneopterin triphosphate pyrophosphatase, EC 3.6.1.67
   2-Amino-4-hydroxy-6-(erythro-1,2,3-trihydroxypropyl)dihydropteridine triphosphate + H2O => Dihydroneopterin monophosphate + H+ + Diphosphate  (cytosol)
   Genes: WP_005434219.1 or WP_005435032.1 or WP_005436011.1 or WP_005436615.1

75. Dihydroneopterin monophosphate dephosphorylase, EC 3.6.1.-
   Dihydroneopterin monophosphate + H2O => Dihydroneopterin + Phosphate  (cytosol)
   Genes: WP_005434219.1 or WP_005436615.1

76. Dihydroneopterin aldolase reversible, EC 4.1.2.25
   Dihydroneopterin <=> 6-hydroxymethyl dihydropterin + Glycolaldehyde  (cytosol)
   Genes: WP_005434055.1

77. 6-hydroxymethyl-dihydropterin pyrophosphokinase, EC 2.7.6.3
   6-hydroxymethyl dihydropterin + ATP => 6-hydroxymethyl-dihydropterin pyrophosphate + AMP + H+  (cytosol)

78. GTP cyclohydrolase II (25drapp), EC 3.5.4.25
   GTP + 3 H2O => 2,5-Diamino-6-(ribosylamino)-4-(3H)-pyrimidinone 5'-phosphate + Formate + 2 H+ + Diphosphate  (cytosol)
   Genes: WP_005436755.1

79. Diaminohydroxyphosphoribosylaminopryrimidine deaminase (25drapp), EC 3.5.4.26
   2,5-Diamino-6-(ribosylamino)-4-(3H)-pyrimidinone 5'-phosphate + H+ + H2O => 5-Amino-6-(5'-phosphoribosylamino)uracil + Ammonium  (cytosol)
   Genes: WP_005435924.1

80. 5-amino-6-(5-phosphoribosylamino)uracil reductase, EC 1.1.1.193
   5-Amino-6-(5'-phosphoribosylamino)uracil + H+ + Nicotinamide adenine dinucleotide phosphate - reduced => 5-Amino-6-(5'-phosphoribitylamino)uracil + Nicotinamide adenine dinucleotide phosphate  (cytosol)
   Genes: WP_005435924.1

81. Pyrimidine phosphatase, EC 3.1.3.-
   5-Amino-6-(5'-phosphoribitylamino)uracil + H2O => 4-(1-D-Ribitylamino)-5-aminouracil + Phosphate  (cytosol)

82. GTP diphosphokinase, EC 2.7.6.5
   ATP + GTP => AMP + Guanosine 3'-diphosphate 5'-triphosphate + H+  (cytosol)
   Genes: WP_005433584.1

83. Guanosine 3'-diphosphate 5'-triphosphate 3'-diphosphatase, EC 3.1.7.2
   Guanosine 3'-diphosphate 5'-triphosphate + H2O => GTP + Diphosphate  (cytosol)
   Genes: WP_005436209.1

84. Guanosine-5'-triphosphate,3'-diphosphate diphosphatase, EC 3.6.1.40
   Guanosine 3'-diphosphate 5'-triphosphate + H2O => H+ + Phosphate + Guanosine 3',5'-bis(diphosphate)  (cytosol)
   Genes: WP_005433979.1

85. Hydroxyethylthiazole kinase, EC 2.7.1.50
   4-Methyl-5-(2-hydroxyethyl)-thiazole + ATP => 4-Methyl-5-(2-phosphoethyl)-thiazole + ADP + H+  (cytosol)
   Genes: WP_038007369.1

86. Hydroxymethylpyrimidine kinase (ATP), EC 2.7.1.49
   4-Amino-5-hydroxymethyl-2-methylpyrimidine + ATP => 4-Amino-2-methyl-5-phosphomethylpyrimidine + ADP + H+  (cytosol)
   Genes: WP_005433851.1

87. Lipoyl(octanoyl) transferase
   H+ + Octanoyl-ACP (n-C8:0ACP) => Acyl carrier protein + Octanoate (protein bound)  (cytosol)

88. NAD diphosphatase, EC 3.6.1.9
   H2O + Nicotinamide adenine dinucleotide => AMP + 2 H+ + NMN  (cytosol)
   Genes: WP_005435893.1

89. Nicotinamide-nucleotide adenylyltransferase, EC 2.7.7.18
   ATP + H+ + NMN => Nicotinamide adenine dinucleotide + Diphosphate  (cytosol)
   Genes: WP_005433675.1

90. NAD kinase, EC 2.7.1.23
   ATP + Nicotinamide adenine dinucleotide => ADP + H+ + Nicotinamide adenine dinucleotide phosphate  (cytosol)
   Genes: WP_005436154.1

91. NAD nucleosidase, EC 3.5.1.-
   H2O + Nicotinamide adenine dinucleotide => ADPribose + H+ + Nicotinamide  (cytosol)

92. Nicotinamidase, EC 3.5.1.19
   H2O + Nicotinamide => Nicotinate + Ammonium  (cytosol)
   Genes: WP_005437023.1

93. Nicotinic acid mononucleotide pyrophosphorylase, EC 6.3.4.21
   ATP + H2O + Nicotinate + 5-Phospho-alpha-D-ribose 1-diphosphate => ADP + Nicotinate D-ribonucleotide + Phosphate + Diphosphate  (cytosol)
   Genes: WP_005433374.1

94. NAD synthase (nh3), EC 6.3.1.5
   ATP + Deamino-NAD+ + Ammonium => AMP + H+ + Nicotinamide adenine dinucleotide + Diphosphate  (cytosol)
   Genes: WP_005436857.1

95. Naphthoate synthase, EC 4.1.3.36
   O-Succinylbenzoyl-CoA => Coenzyme A + 1,4-Dihydroxy-2-naphthoate  (cytosol)
   Genes: WP_005437128.1

96. Pantothenate kinase, EC 2.7.1.33
   ATP + (R)-Pantothenate => D-4'-Phosphopantothenate + ADP + H+  (cytosol)
   Genes: WP_005434122.1

97. Phosphopantothenate-cysteine ligase, EC 6.3.2.5
   D-4'-Phosphopantothenate + CTP + L-Cysteine => N-((R)-4-Phosphopantothenoyl)-L-cysteine + CMP + H+ + Diphosphate  (cytosol)
   Genes: WP_005435630.1

98. Phosphopantothenoylcysteine decarboxylase, EC 4.1.1.36
   N-((R)-4-Phosphopantothenoyl)-L-cysteine + H+ => CO2 + Pantetheine 4'-phosphate  (cytosol)
   Genes: WP_005435630.1

99. Pantetheine-phosphate adenylyltransferase, EC 2.7.7.3
   ATP + H+ + Pantetheine 4'-phosphate => Dephospho-CoA + Diphosphate  (cytosol)
   Genes: WP_005433975.1

100. Dephospho-CoA kinase, EC 2.7.1.24
   ATP + Dephospho-CoA => ADP + Coenzyme A + H+  (cytosol)
   Genes: WP_005436016.1

101. Ribosylnicotinamide kinase, EC 2.7.1.22
   ATP + N Ribosylnicotinamide C11H15N2O5 => ADP + H+ + NMN  (cytosol)

102. Coproporphyrinogen oxidase (O2 required), EC 1.3.3.3
   Coproporphyrinogen III + 2 H+ + O2 => 2 CO2 + 2 H2O + Protoporphyrinogen IX  (cytosol)
   Genes: WP_005434073.1

103. Protoporphyrinogen oxidase (aerobic), EC 1.3.3.4
   1.5 O2 + Protoporphyrinogen IX => 3 H2O + Protoporphyrin  (cytosol)
   Genes: WP_005433726.1 or WP_005434350.1

104. Protoporphyrinogen oxidase (anaerobic), EC 1.3.3.4
   3 Fumarate + Protoporphyrinogen IX => Protoporphyrin + 3 Succinate  (cytosol)
   Genes: WP_005433726.1

105. Oxygen Independent coproporphyrinogen-III oxidase, EC 1.3.99.22
   2 S-Adenosyl-L-methionine + Coproporphyrinogen III => 2 CO2 + 2 5'-Deoxyadenosine + 2 L-Methionine + Protoporphyrinogen IX  (cytosol)
   Genes: WP_005433206.1 or WP_005436221.1

106. Glutamate-1-semialdehyde aminotransferase, EC 5.4.3.8
   L-Glutamate 1-semialdehyde <=> 5-Amino-4-oxopentanoate  (cytosol)
   Genes: WP_005435970.1

107. Porphobilinogen synthase, EC 4.2.1.24
   2 5-Amino-4-oxopentanoate => H+ + 2 H2O + Porphobilinogen  (cytosol)
   Genes: WP_005434311.1

108. Hydroxymethylbilane synthase, EC 4.3.1.8
   H2O + 4 Porphobilinogen => Hydroxymethylbilane + 4 Ammonium  (cytosol)
   Genes: WP_005437308.1

109. Uroporphyrinogen-III synthase, EC 4.2.1.75
   Hydroxymethylbilane => H2O + Uroporphyrinogen III  (cytosol)

110. Uroporphyrinogen decarboxylase (uroporphyrinogen III), EC 4.1.1.37
   4 H+ + Uroporphyrinogen III => 4 CO2 + Coproporphyrinogen III  (cytosol)
   Genes: WP_005434166.1

111. Glutamyl-tRNA reductase, EC 1.2.1.70
   L-Glutamyl-tRNA(Glu) + H+ + Nicotinamide adenine dinucleotide phosphate - reduced => L-Glutamate 1-semialdehyde + Nicotinamide adenine dinucleotide phosphate + TRNA (Glu)  (cytosol)
   Genes: WP_005434353.1

112. Glutamyl-tRNA synthetase, EC 6.1.1.24
   ATP + L-Glutamate + TRNA (Glu) => AMP + L-Glutamyl-tRNA(Glu) + Diphosphate  (cytosol)
   Genes: WP_005435674.1